streptorubin B biosynthesis in an organism or community that the file does not name
Subsystem of GCA_001025215.1 (dienerlab/2026_strain_course), a genome-scale metabolic model of an organism or community that the file does not name. It holds 27 reactions and 5 genes.

reaction | equation | compartment | EC | gene rule | PMID
Butyryl-[acyl-carrier protein]:malonyl-CoA C-acyltransferase(decarboxylating, oxoacyl- and enoyl-reducing) | H+ + NADH + But-2-enoyl-[acyl-carrier protein] → NAD + Butyryl-ACP | cytosol | 2.3.1.85, 2.3.1.86 | AP012330_1_1550 or AP012330_1_258 or AP012330_1_813 or AP012330_1_875 or AP012330_1_995 | -
butyryl-[acyl-carrier protein]:malonyl-[acyl-carrier-protein] C-acyltransferase (decarboxylating) | H+ + Butyryl-ACP + Malonyl-acyl-carrierprotein- → CO2 + 3-Oxohexanoyl-[acp] + ACP | cytosol | 2.3.1.85, 2.3.1.86 | AP012330_1_1550 or AP012330_1_813 or AP012330_1_875 or AP012330_1_995 | -
(3R)-3-Hydroxyhexanoyl-[acyl-carrier-protein]:NADP+ oxidoreductase | NADP + D-3-Hydroxyhexanoyl-[acp] ⇌ H+ + NADPH + 3-Oxohexanoyl-[acp] | cytosol | 2.3.1.85, 2.3.1.86 | AP012330_1_1550 or AP012330_1_258 or AP012330_1_813 or AP012330_1_875 or AP012330_1_995 | -
acetyl-CoA:[acyl-carrier-protein] S-acetyltransferase | Acetyl-CoA + ACP ⇌ CoA + Acetyl-ACP | cytosol | 2.3.1.85, 2.3.1.86 | AP012330_1_1550 or AP012330_1_813 or AP012330_1_875 or AP012330_1_995 | -
Acyl-[acyl-carrier-protein]:malonyl-[acyl-carrier-protein] C-acyltransferase (decarboxylating) | H+ + Malonyl-acyl-carrierprotein- + Acetyl-ACP → CO2 + Acetoacetyl-ACP + ACP | cytosol | 2.3.1.85, 2.3.1.86 | AP012330_1_1550 or AP012330_1_813 or AP012330_1_875 or AP012330_1_995 | -
(3R)-3-Hydroxybutanoyl-[acyl-carrier protein]:NADP+ oxidoreductase | NADP + (R)-3-Hydroxybutanoyl-[acyl-carrier protein] ⇌ H+ + NADPH + Acetoacetyl-ACP | cytosol | 2.3.1.85, 2.3.1.86 | AP012330_1_1550 or AP012330_1_258 or AP012330_1_813 or AP012330_1_875 or AP012330_1_995 | -
Dodecanoyl-[acyl-carrier protein]:malonyl-CoA C-acyltransferase(decarboxylating, oxoacyl- and enoyl-reducing) | H+ + NADH + (2E)-Dodecenoyl-[acp] → NAD + Dodecanoyl-ACP | cytosol | 2.3.1.85, 2.3.1.86 | AP012330_1_1550 or AP012330_1_258 or AP012330_1_813 or AP012330_1_875 or AP012330_1_995 | -
dodecanoyl-[acyl-carrier-protein]:malonyl-[acyl-carrier-protein] C-acyltransferase (decarboxylating) | H+ + Dodecanoyl-ACP + Malonyl-acyl-carrierprotein- → CO2 + 3-oxotetradecanoyl-acp + ACP | cytosol | 2.3.1.85, 2.3.1.86 | AP012330_1_1550 or AP012330_1_813 or AP012330_1_875 or AP012330_1_995 | -
(3R)-3-Hydroxytetradecanoyl-[acyl-carrier-protein]:NADP+ oxidoreductase | NADP + HMA ⇌ H+ + NADPH + 3-oxotetradecanoyl-acp | cytosol | 2.3.1.85, 2.3.1.86 | AP012330_1_1550 or AP012330_1_258 or AP012330_1_813 or AP012330_1_875 or AP012330_1_995 | -
(3R)-3-Hydroxybutanoyl-[acyl-carrier-protein] hydro-lyase | D-3-Hydroxyhexanoyl-[acp] ⇌ H2O + (2E)-Hexenoyl-[acp] | cytosol | 2.3.1.85, 2.3.1.86 | AP012330_1_1550 or AP012330_1_258 or AP012330_1_813 or AP012330_1_875 or AP012330_1_995 | -
Hexanoyl-[acyl-carrier protein]:malonyl-CoA C-acyltransferase(decarboxylating, oxoacyl- and enoyl-reducing) | H+ + NADH + (2E)-Hexenoyl-[acp] → NAD + Hexanoyl-ACP | cytosol | 2.3.1.85, 2.3.1.86 | AP012330_1_1550 or AP012330_1_258 or AP012330_1_813 or AP012330_1_875 or AP012330_1_995 | -
hexanoyl-[acyl-carrier protein]:malonyl-[acyl-carrier-protein] C-acyltransferase (decarboxylating) | H+ + Hexanoyl-ACP + Malonyl-acyl-carrierprotein- → CO2 + 3-oxooctanoyl-acp + ACP | cytosol | 2.3.1.85, 2.3.1.86 | AP012330_1_1550 or AP012330_1_813 or AP012330_1_875 or AP012330_1_995 | -
(3R)-3-Hydroxyoctanoyl-[acyl-carrier-protein]:NADP+ oxidoreductase | NADP + (R)-3-Hydroxyoctanoyl-[acyl-carrier protein] ⇌ H+ + NADPH + 3-oxooctanoyl-acp | cytosol | 2.3.1.85, 2.3.1.86 | AP012330_1_1550 or AP012330_1_258 or AP012330_1_813 or AP012330_1_875 or AP012330_1_995 | -
(3R)-3-Hydroxypalmitoyl-[acyl-carrier-protein] hydro-lyase | R-3-hydroxypalmitoyl-acyl-carrierprotein- ⇌ H2O + (2E)-Hexadecenoyl-[acp] | cytosol | 2.3.1.85, 2.3.1.86 | AP012330_1_1550 or AP012330_1_258 or AP012330_1_813 or AP012330_1_875 or AP012330_1_995 | -
Hexadecanoyl-[acyl-carrier protein]:malonyl-CoA C-acyltransferase(decarboxylating, oxoacyl- and enoyl-reducing) | H+ + NADH + (2E)-Hexadecenoyl-[acp] → NAD + hexadecanoyl-acp | cytosol | 2.3.1.85, 2.3.1.86 | AP012330_1_1550 or AP012330_1_258 or AP012330_1_813 or AP012330_1_875 or AP012330_1_995 | -
(3R)-3-Hydroxybutanoyl-[acyl-carrier-protein] hydro-lyase | (R)-3-Hydroxyoctanoyl-[acyl-carrier protein] → H2O + (2E)-Octenoyl-[acp] | cytosol | 2.3.1.85, 2.3.1.86 | AP012330_1_1550 or AP012330_1_258 or AP012330_1_813 or AP012330_1_875 or AP012330_1_995 | -
Octanoyl-[acyl-carrier protein]:malonyl-CoA C-acyltransferase(decarboxylating, oxoacyl- and enoyl-reducing) | H+ + NADH + (2E)-Octenoyl-[acp] → NAD + Octanoyl-ACP | cytosol | 2.3.1.85, 2.3.1.86 | AP012330_1_1550 or AP012330_1_258 or AP012330_1_813 or AP012330_1_875 or AP012330_1_995 | -
Octanoyl-[acyl-carrier protein]:malonyl-[acyl-carrier-protein] C-acyltransferase (decarboxylating) | H+ + Octanoyl-ACP + Malonyl-acyl-carrierprotein- → CO2 + 3-oxodecanoyl-acp + ACP | cytosol | 2.3.1.85, 2.3.1.86 | AP012330_1_1550 or AP012330_1_813 or AP012330_1_875 or AP012330_1_995 | -
(3R)-3-Hydroxydecanoyl-[acyl-carrier-protein]:NADP+ oxidoreductase | H+ + NADPH + 3-oxodecanoyl-acp → NADP + (R)-3-Hydroxydecanoyl-[acyl-carrier protein] | cytosol | 2.3.1.85, 2.3.1.86 | AP012330_1_1550 or AP012330_1_258 or AP012330_1_813 or AP012330_1_875 or AP012330_1_995 | -
(3R)-3-Hydroxybutanoyl-[acyl-carrier-protein] hydro-lyase | (R)-3-Hydroxydecanoyl-[acyl-carrier protein] ⇌ H2O + (2E)-Decenoyl-[acp] | cytosol | 2.3.1.85, 2.3.1.86 | AP012330_1_1550 or AP012330_1_258 or AP012330_1_813 or AP012330_1_875 or AP012330_1_995 | -
Decanoyl-[acyl-carrier protein]:malonyl-CoA C-acyltransferase(decarboxylating, oxoacyl- and enoyl-reducing) | H+ + NADH + (2E)-Decenoyl-[acp] → NAD + Decanoyl-ACP | cytosol | 2.3.1.85, 2.3.1.86 | AP012330_1_1550 or AP012330_1_258 or AP012330_1_813 or AP012330_1_875 or AP012330_1_995 | -
Decanoyl-[acyl-carrier protein]:malonyl-[acyl-carrier-protein] C-acyltransferase (decarboxylating) | H+ + Decanoyl-ACP + Malonyl-acyl-carrierprotein- → CO2 + 3-oxododecanoyl-acp + ACP | cytosol | 2.3.1.85, 2.3.1.86 | AP012330_1_1550 or AP012330_1_813 or AP012330_1_875 or AP012330_1_995 | -
(3R)-3-Hydroxydodecanoyl-[acyl-carrier-protein]:NADP+ oxidoreductase | NADP + D-3-Hydroxydodecanoyl-[acp] ⇌ H+ + NADPH + 3-oxododecanoyl-acp | cytosol | 2.3.1.85, 2.3.1.86 | AP012330_1_1550 or AP012330_1_258 or AP012330_1_813 or AP012330_1_875 or AP012330_1_995 | -
(3R)-3-Hydroxypalmitoyl-[acyl-carrier-protein] hydro-lyase | HMA ⇌ H2O + (2E)-Tetradecenoyl-[acp] | cytosol | 2.3.1.85, 2.3.1.86 | AP012330_1_1550 or AP012330_1_258 or AP012330_1_813 or AP012330_1_875 or AP012330_1_995 | -
Tetradecanoyl-[acyl-carrier protein]:malonyl-CoA C-acyltransferase(decarboxylating, oxoacyl- and enoyl-reducing) | H+ + NADH + (2E)-Tetradecenoyl-[acp] → NAD + Myristoyl-ACP | cytosol | 2.3.1.85, 2.3.1.86 | AP012330_1_1550 or AP012330_1_258 or AP012330_1_813 or AP012330_1_875 or AP012330_1_995 | -
Tetradecanoyl-[acyl-carrier protein]:malonyl-[acyl-carrier-protein] C-acyltransferase (decarboxylating) | H+ + Myristoyl-ACP + Malonyl-acyl-carrierprotein- → CO2 + 3-oxohexadecanoyl-acp + ACP | cytosol | 2.3.1.85, 2.3.1.86 | AP012330_1_1550 or AP012330_1_813 or AP012330_1_875 or AP012330_1_995 | -
(3R)-3-Hydroxypalmitoyl-[acyl-carrier-protein]:NADP+ oxidoreductase | NADP + R-3-hydroxypalmitoyl-acyl-carrierprotein- ⇌ H+ + NADPH + 3-oxohexadecanoyl-acp | cytosol | 2.3.1.85, 2.3.1.86 | AP012330_1_1550 or AP012330_1_258 or AP012330_1_813 or AP012330_1_875 or AP012330_1_995 | -

Genes: AP012330_1_1550, AP012330_1_258, AP012330_1_813, AP012330_1_875, AP012330_1_995